# De Novo Triacylglycerol Biosynthesis TG(22:0/20:0/i-12:0) (SMP0036195, PW037097)

Organism: Homo sapiens
Category: Metabolic

## Summary
A triglyceride (TG, triacylglycerol, TAG, or triacylglyceride) is an ester derived from glycerol and three fatty acids. Triglycerides are the main constituents of body fat in humans and other animals, as well as vegetable fat. They are also present in the blood to enable the bidirectional transference of adipose fat and blood glucose from the liver, and are a major component of human skin oils. (Wikipedia) De novo biosynthesis of triglycerides is also known as the phosphatidic acid pathway, and it is mainly associated with the liver and adipose tissue. All membrane-localized enzymes are coloured dark green in the image. First, dihydroxyacetone phosphate (or glycerone phosphate) from glycolysis is used by the cytosolic enzyme glycerol-3-phosphate dehydrogenase [NAD(+)] to synthesize sn-glycerol 3-phosphate. Second, the mitochondrial outer membrane enzyme glycerol-3-phosphate acyltransferase esterifies an acyl-group to the sn-1 position of sn-glycerol 3-phosphate to form 1-acyl-sn-glycerol 3-phosphate (lysophosphatidic acid or LPA). The next three steps are localized to the endoplasmic reticulum membrane. The enzyme 1-acyl-sn-glycerol-3-phosphate acyltransferase converts LPA into phosphatidic acid (1,2-diacyl-sn-glycerol 3-phosphate) by esterifying an acyl-group to the sn-2 position of the glycerol backbone. Next, magnesium-dependent phosphatidate phosphatase catalyzes the conversion of phosphatidic acid into diacylglycerol. Last, the enzyme diacylglycerol O-acyltransferase synthesizes triacylglycerol from diacylglycerol and a fatty acyl-CoA.

## Reactions
1. NADH + Dihydroxyacetone phosphate + Hydrogen Ion => NAD + Glycerol 3-phosphate; enzyme: Glycerol-3-phosphate dehydrogenase [NAD(+)], cytoplasmic (GPD1)
2. Docosanoyl-CoA + Glycerol 3-phosphate => Coenzyme A + LPA(22:0/0:0); enzyme: Glycerol-3-phosphate acyltransferase 1, mitochondrial (GPAM)
3. Eicosanoyl-CoA + LPA(22:0/0:0) => Coenzyme A + PA(22:0/20:0); enzyme: 1-acyl-sn-glycerol-3-phosphate acyltransferase alpha (AGPAT1)
4. Water + PA(22:0/20:0) => DG(22:0/20:0/0:0) + Phosphate; enzyme: Phosphatidate phosphatase LPIN1 (LPIN1)
5. DG(22:0/20:0/0:0) + Isododecanoyl-CoA => Coenzyme A + TG(22:0/20:0/i-12:0); enzyme: Diacylglycerol O-acyltransferase 1 (DGAT1)

## Linked pathways
Glycolysis via Dihydroxyacetone phosphate

## Proteins
Glycerol-3-phosphate acyltransferase 1, mitochondrial (GPAM, Q9HCL2); Glycerol-3-phosphate dehydrogenase [NAD(+)], cytoplasmic (GPD1, P21695); 1-acyl-sn-glycerol-3-phosphate acyltransferase alpha (AGPAT1, Q99943); Diacylglycerol O-acyltransferase 1 (DGAT1, O75907); Phosphatidate phosphatase LPIN1 (LPIN1, Q14693)

## Metabolites
Coenzyme A; DG(22:0/20:0/0:0); Dihydroxyacetone phosphate; Docosanoyl-CoA; Eicosanoyl-CoA; Glycerol 3-phosphate; Hydrogen Ion; Isododecanoyl-CoA; LPA(22:0/0:0); NAD; NADH; PA(22:0/20:0); Phosphate; TG(22:0/20:0/i-12:0); Water

## References
PMID 18238778, PMID 21873652, PMID 16214399, PMID 8944226, PMID 24549054, PMID 7772607, PMID 14702039, PMID 17974005